L-phenylalanine degradation VI (Stickland reaction) in an organism or community that the file does not name
Subsystem of F_prausnitzii_A2165 (cumbof/muODE), a genome-scale metabolic model of an organism or community that the file does not name. It holds 14 reactions and 4 genes.

reaction | equation | compartment | EC | gene rule | PMID
3-(aryl)acrylate reductase | ETF-Reduced + (E)-Cinnamate -> H+ + ETF-Oxidized + Phenylpropanoate | cytosol | 1.3.8.15 | CP022479_1_352 | -
3-(aryl)acrylate reductase | ETF-Reduced + (2E)-3-(1H-indol-3-yl)prop-2-enoate -> H+ + ETF-Oxidized + 3-(1H-indol-3-yl)propanoate | cytosol | 1.3.8.15 | CP022479_1_352 | -
3-(aryl)acrylate reductase | ETF-Reduced + 4-Coumarate -> H+ + ETF-Oxidized + Phloretate | cytosol | 1.3.8.15 | CP022479_1_352 | -
L-Aspartate:2-oxoglutarate aminotransferase | 2-Oxoglutarate + L-Aspartate <-> L-Glutamate + Oxaloacetate | cytosol | 2.6.1.1, 2.6.1.57, 2.6.1.27 | CP022479_1_1022 or CP022479_1_1476 or CP022479_1_209 | -
L-Tryptophan:2-oxoglutarate aminotransferase | 2-Oxoglutarate + L-Tryptophan <-> L-Glutamate + Indolepyruvate | cytosol | 2.6.1.1, 2.6.1.57, 2.6.1.27 | CP022479_1_1022 or CP022479_1_1476 or CP022479_1_209 | -
L-Phenylalanine:2-oxoglutarate aminotransferase | 2-Oxoglutarate + L-Phenylalanine <-> L-Glutamate + Phenylpyruvate | cytosol | 2.6.1.1, 2.6.1.57, 2.6.1.27 | CP022479_1_1022 or CP022479_1_1476 or CP022479_1_209 | -
L-Tyrosine:2-oxoglutarate aminotransferase | 2-Oxoglutarate + L-Tyrosine <-> L-Glutamate + p-hydroxyphenylpyruvate | cytosol | 2.6.1.1, 2.6.1.57, 2.6.1.27 | CP022479_1_1022 or CP022479_1_1476 or CP022479_1_209 | -
L-Cysteine:2-oxoglutarate aminotransferase | 2-Oxoglutarate + L-Cysteine <-> L-Glutamate + Mercaptopyruvate | cytosol | 2.6.1.1, 2.6.1.57, 2.6.1.27 | CP022479_1_1022 or CP022479_1_1476 or CP022479_1_209 | -
L-Cysteate:2-oxoglutarate aminotransferase | 2-Oxoglutarate + L-Cysteate <-> L-Glutamate + 3-Sulfopyruvate | cytosol | 2.6.1.1, 2.6.1.57, 2.6.1.27 | CP022479_1_1022 or CP022479_1_1476 or CP022479_1_209 | -
3-Sulfino-L-alanine:2-oxoglutarate aminotransferase | 2-Oxoglutarate + 3-Sulfinoalanine <-> L-Glutamate + 3-Sulfinopyruvate | cytosol | 2.6.1.1, 2.6.1.57, 2.6.1.27 | CP022479_1_1022 or CP022479_1_1476 or CP022479_1_209 | -
5-Hydroxy-L-tryptophan:2-oxoglutarate aminotransferase | 2-Oxoglutarate + 5-Hydroxy-L-tryptophan <-> L-Glutamate + 5-Hydroxyindolepyruvate | cytosol | 2.6.1.1, 2.6.1.57, 2.6.1.27 | CP022479_1_1022 or CP022479_1_1476 or CP022479_1_209 | -
2-keto-4-methylthiobutyrate transamination | L-Glutamate + 4-methylthio 2-oxobutyrate <-> 2-Oxoglutarate + L-Methionine | cytosol | 2.6.1.1, 2.6.1.57, 2.6.1.27 | CP022479_1_1022 or CP022479_1_1476 or CP022479_1_209 | -
L-erythro-4-Hydroxyglutamate:2-oxoglutarate aminotransferase | 2-Oxoglutarate + (2S,4R)-2-amino-4-hydroxypentanedioate <-> L-Glutamate + (2R)-2-hydroxy-4-oxopentanedioate | cytosol | 2.6.1.1, 2.6.1.57, 2.6.1.27 | CP022479_1_1022 or CP022479_1_1476 or CP022479_1_209 | -
L-arogenate:2-oxoglutarate aminotransferase | Oxaloacetate + Pretyrosine <-> L-Aspartate + Prephenate | cytosol | 2.6.1.1, 2.6.1.57, 2.6.1.27 | CP022479_1_1022 or CP022479_1_1476 or CP022479_1_209 | -